Fatty acid synthesis in an organism or community that the file does not name
Subsystem of C1M14 (sirno/niche_expansion_data), a genome-scale metabolic model of an organism or community that the file does not name. It holds 15 reactions and 5 genes.
The model file names no subsystems; reactions are grouped by the subsystem or pathway that their identifiers have in BiGG, VMH, KEGG or MetaCyc, so a group may be only a fragment of its pathway.

reaction | equation | compartment | EC | gene rule | PMID
Fatty acid biosynthesis (n-C10:0) | Acetoacetyl-ACP + 11 H+ + 3 Malonyl-[acyl-carrier protein] + 8 NADPH => 3 Acyl carrier protein + 3 CO2 + Decanoyl-ACP (n-C10:0ACP) + 4 H2O + 8 NADP+ | cytosol | - | SEED_fig_6666666_289154_peg_2312 | -
Fatty acid biosynthesis (n-C12:0) | Decanoyl-ACP (n-C10:0ACP) + 3 H+ + Malonyl-[acyl-carrier protein] + 2 NADPH => Acyl carrier protein + CO2 + Dodecanoyl-ACP (n-C12:0ACP) + H2O + 2 NADP+ | cytosol | - | SEED_fig_6666666_289154_peg_2312 | -
Fatty acid biosynthesis (n-C14:0) | Dodecanoyl-ACP (n-C12:0ACP) + 3 H+ + Malonyl-[acyl-carrier protein] + 2 NADPH => Acyl carrier protein + CO2 + H2O + Myristoyl-ACP (n-C14:0ACP) + 2 NADP+ | cytosol | - | SEED_fig_6666666_289154_peg_2312 | -
Fatty acid biosynthesis (n-C16:0) | 3 H+ + Malonyl-[acyl-carrier protein] + Myristoyl-ACP (n-C14:0ACP) + 2 NADPH => Acyl carrier protein + CO2 + H2O + 2 NADP+ + Palmitoyl-ACP (n-C16:0ACP) | cytosol | - | SEED_fig_6666666_289154_peg_2312 | -
Fatty acid biosynthesis (n-C18:0) | 3 H+ + Malonyl-[acyl-carrier protein] + 2 NADPH + Palmitoyl-ACP (n-C16:0ACP) => Acyl carrier protein + CO2 + H2O + 2 NADP+ + Octadecanoyl-ACP (n-C18:0ACP) | cytosol | - | SEED_fig_6666666_289154_peg_2312 | -
Fatty acid biosynthesis (n-C20:0) | 3 H+ + Malonyl-[acyl-carrier protein] + 2 NADPH + Octadecanoyl-ACP (n-C18:0ACP) => Acyl carrier protein + CO2 + H2O + 2 NADP+ + Eicosanoyl-ACP (n-C20:0) | cytosol | - | SEED_fig_6666666_289154_peg_2312 | -
Fatty acid biosynthesis (n-C18:1) | 2 H+ + Malonyl-[acyl-carrier protein] + NADPH + Palmitoyl-ACP (n-C16:0ACP) => Acyl carrier protein + CO2 + H2O + NADP+ + Cis-octadec-11-enoyl-[acyl-carrier protein] (n-C18:1) | cytosol | - | SEED_fig_6666666_289154_peg_2312 | -
KAS HP2 | 2 H+ + Malonyl-[acyl-carrier protein] + NADPH + Palmitoyl-ACP (n-C16:0ACP) => (R)-3-Hydroxyoctadecanoyl-[acyl-carrier protein] + Acyl carrier protein + CO2 + NADP+ | cytosol | - | SEED_fig_6666666_289154_peg_2312 or SEED_fig_6666666_289154_peg_2647 | -
Fatty acid biosynthesis (n-C16:1) | 2 H+ + Malonyl-[acyl-carrier protein] + Myristoyl-ACP (n-C14:0ACP) + NADPH => Acyl carrier protein + CO2 + H2O + Cis-hexadec-9-enoyl-[acyl-carrier protein] (n-C16:1) + NADP+ | cytosol | - | SEED_fig_6666666_289154_peg_2312 | -
KAS HP | 2 H+ + Malonyl-[acyl-carrier protein] + Myristoyl-ACP (n-C14:0ACP) + NADPH => R-3-hydroxypalmitoyl-[acyl-carrier protein] + Acyl carrier protein + CO2 + NADP+ | cytosol | - | SEED_fig_6666666_289154_peg_2312 | -
Fatty acid biosynthesis (n-C14:1) | Dodecanoyl-ACP (n-C12:0ACP) + 2 H+ + Malonyl-[acyl-carrier protein] + NADPH => Acyl carrier protein + CO2 + H2O + NADP+ + Cis-tetradec-7-enoyl-[acyl-carrier protein] (n-C14:1) | cytosol | - | SEED_fig_6666666_289154_peg_2312 | -
C180SN | Acetoacetyl-ACP + 23 H+ + 7 Malonyl-[acyl-carrier protein] + 16 NADPH => 7 Acyl carrier protein + 7 CO2 + 8 H2O + 16 NADP+ + Octadecanoyl-ACP (n-C18:0ACP) | cytosol | - | SEED_fig_6666666_289154_peg_2647 | -
B-ketoacyl synthetase (octadecanoate) | Acetyl-CoA + 23 H+ + 8 Malonyl-CoA + 16 NADPH => 8 CO2 + 9 CoA + 7 H2O + 16 NADP+ + Octadecanoate (n-C18:0) | cytosol | 2.3.1.41 | (SEED_fig_6666666_289154_peg_1246 and SEED_fig_6666666_289154_peg_1493) or (SEED_fig_6666666_289154_peg_1496 and SEED_fig_6666666_289154_peg_2312) or (SEED_fig_6666666_289154_peg_1246 and SEED_fig_6666666_289154_peg_1496 and SEED_fig_6666666_289154_peg_2312) | -
B-ketoacyl synthetase (n-C18:1) | Acetyl-CoA + 22 H+ + 8 Malonyl-CoA + 15 NADPH => 8 CO2 + 9 CoA + 7 H2O + 15 NADP+ + Octadecenoate (n-C18:1) | cytosol | - | (SEED_fig_6666666_289154_peg_1246 and SEED_fig_6666666_289154_peg_1493) or (SEED_fig_6666666_289154_peg_1496 and SEED_fig_6666666_289154_peg_2312) or (SEED_fig_6666666_289154_peg_1246 and SEED_fig_6666666_289154_peg_1496 and SEED_fig_6666666_289154_peg_2312) | -
B-ketoacyl synthetase (n-C16:1) | Acetyl-CoA + 19 H+ + 7 Malonyl-CoA + 13 NADPH => 7 CO2 + 8 CoA + 6 H2O + Hexadecenoate (n-C16:1) + 13 NADP+ | cytosol | - | (SEED_fig_6666666_289154_peg_1246 and SEED_fig_6666666_289154_peg_1493) or (SEED_fig_6666666_289154_peg_1496 and SEED_fig_6666666_289154_peg_2312) or (SEED_fig_6666666_289154_peg_1246 and SEED_fig_6666666_289154_peg_1496 and SEED_fig_6666666_289154_peg_2312) | -

Genes: SEED_fig_6666666_289154_peg_2312, SEED_fig_6666666_289154_peg_2647, SEED_fig_6666666_289154_peg_1246, SEED_fig_6666666_289154_peg_1493, SEED_fig_6666666_289154_peg_1496